xanthine and xanthosine salvage in an organism or community that the file does not name
Subsystem of BT (cumbof/muODE), a genome-scale metabolic model of an organism or community that the file does not name. It holds 13 reactions and 4 genes.

reaction | equation | compartment | EC | gene rule | PMID
rxn01138_c0: Adenosine:phosphate alpha-D-ribosyltransferase | Phosphate + Adenosine <-> Adenine + Ribose 1-phosphate | cytosol | 2.4.2.1 | CP092641_1_2294 or CP092641_1_4623 | -
rxn01859_c0: Deoxyadenosine:orthophosphate ribosyltransferase | Phosphate + Deoxyadenosine <-> Adenine + deoxyribose-1-phosphate | cytosol | 2.4.2.1 | CP092641_1_2294 or CP092641_1_4623 | -
rxn01446_c0: Deoxyguanosine:orthophosphate ribosyltransferase | Phosphate + Deoxyguanosine <-> Guanine + deoxyribose-1-phosphate | cytosol | 2.4.2.1 | CP092641_1_2294 or CP092641_1_4623 | -
rxn00915_c0: GMP:diphosphate 5-phospho-alpha-D-ribosyltransferase | PRPP + Guanine -> H+ + PPi + GMP | cytosol | 2.4.2.22 | CP092641_1_1148 | -
rxn01548_c0: guanosine:phosphate alpha-D-ribosyltransferase | Phosphate + Guanosine <-> Ribose 1-phosphate + Guanine | cytosol | 2.4.2.1 | CP092641_1_2294 or CP092641_1_4623 | -
rxn01358_c0: inosine:phosphate alpha-D-ribosyltransferase | Phosphate + Inosine <-> Ribose 1-phosphate + HYXN | cytosol | 2.4.2.1 | CP092641_1_2294 or CP092641_1_4623 | -
rxn01985_c0: Deoxyinosine:orthophosphate ribosyltransferase | Phosphate + Deoxyinosine <-> HYXN + deoxyribose-1-phosphate | cytosol | 2.4.2.1 | CP092641_1_2294 or CP092641_1_4623 | -
rxn01799_c0: deoxyuridine:orthophosphate 2-deoxy-D-ribosyltransferase | Phosphate + Deoxyuridine <-> Uracil + deoxyribose-1-phosphate | cytosol | 2.4.2.1 | CP092641_1_2294 or CP092641_1_4623 | -
rxn01684_c0: purine-nucleoside:phosphate ribosyltransferase | Phosphate + Nebularine <-> Ribose 1-phosphate + Purine | cytosol | 2.4.2.1 | CP092641_1_2294 or CP092641_1_4623 | -
rxn01646_c0: N-Ribosylnicotinamide:orthophosphate ribosyltransferase | Phosphate + N-Ribosylnicotinamide -> H+ + Ribose 1-phosphate + Nicotinamide | cytosol | 2.4.2.1 | CP092641_1_2294 or CP092641_1_4623 | -
rxn01647_c0: Nicotinate D-ribonucleoside:orthophosphate ribosyltransferase | Phosphate + Nicotinate D-ribonucleoside -> H+ + Ribose 1-phosphate + Niacin | cytosol | 2.4.2.1 | CP092641_1_2294 or CP092641_1_4623 | -
rxn01649_c0: Xanthosine:orthophosphate ribosyltransferase | Phosphate + Xanthosine -> Ribose 1-phosphate + XAN | cytosol | 2.4.2.1 | CP092641_1_2294 or CP092641_1_4623 | -
rxn01544_c0: XMP:pyrophosphate phosphoribosyltransferase | PRPP + XAN -> H+ + PPi + XMP | cytosol | 2.4.2.22 | CP092641_1_3136 | -

Genes: CP092641_1_1148, CP092641_1_2294, CP092641_1_4623, CP092641_1_3136